Universal-model-MNXref-all (YunliEricHsieh/IMIC): Reactions with no subsystem (part 185 of 226)
Organism: an organism or community that the file does not name
64337 reactions.

51074. MNXR189466_c
   AH2 + D-glucono-1,5-lactone <-> D-glucose + A  (cytosol)

51075. MNXR185084_c
   D-glucose + oleuropein aglycone <-> oleuropein + H2O  (cytosol)

51076. MNXR185188_c
   D-glucose + (5R)-5-O-(beta-D-galactosyl)-5-hydroxy-L-lysine residue <-> 1,2-D-Glucosyl-5-D-(galactosyloxy)-L-lysine-procollagen + H2O  (cytosol)

51077. MNXR185534_c
   D-glucose + 3Glc-Protopanaxadiol-ginsenosides <-> 3GlcGlc-Protopanaxadiol-ginsenosides + H2O  (cytosol)

51078. MNXR187184_c
   2 D-glucose + Protopanaxadiol-type-3OH-ginsenosides <-> 3GlcGlc-Protopanaxadiol-ginsenosides + 2 H2O  (cytosol)

51079. MNXR185864_c
   D-glucose + (20S)-protopanaxatriol + L-rhamnopyranose <-> ginsenoside Rg2 + 2 H2O  (cytosol)

51080. MNXR185134_c
   L-rhamnopyranose + ginsenoside Rh1 <-> ginsenoside Rg2 + H2O  (cytosol)

51081. MNXR186444_c
   alpha-maltohexaose + D-glucose <-> alpha-maltopentaose + D-maltose  (cytosol)

51082. MNXR188425_c
   alpha-maltohexaose + H2O <-> alpha-maltopentaose + D-glucose  (cytosol)

51083. MNXR186525_c
   D-glucose + ergosterol <-> O-glucosyl-ergosterol + H2O  (cytosol)

51084. MNXR186527_c
   D-glucose + Protopanaxadiol-type-3OH-ginsenosides <-> 3Glc-Protopanaxadiol-ginsenosides + H2O  (cytosol)

51085. MNXR186676_c
   D-glucose + hydroquinone <-> hydroquinone O-beta-D-glucopyranoside + H2O  (cytosol)

51086. MNXR186731_c
   D-glucose + (20S)-protopanaxatriol <-> ginsenoside Rh1 + H2O  (cytosol)

51087. MNXR187169_c
   Flavanols + D-glucose <-> a flavonol 3-O-beta-D-glucoside + H2O  (cytosol)

51088. MNXR187610_c
   D-glucose + 20-Glc-Protopanaxadiol-ginsenosides <-> 20-Glc-Glc-Protopanaxadiol-ginsenosides + H2O  (cytosol)

51089. MNXR189267_c
   lactose + H2O <-> beta-D-galactose + D-glucose  (cytosol)

51090. MNXR174348_c
   beta-D-galactose + a non galactosylated galactose acceptor <-> Galactosylated-Galactose-Acceptors + H2O  (cytosol)

51091. MNXR174360_c
   beta-D-galactose + Lactosyl-Ceramides <-> D-GALACTOSYL-D-GALACTOSYL-D-GLUCOSYL-N-A + H2O  (cytosol)

51092. MNXR175458_c
   Ceramides + beta-D-galactose <-> A-GALACTOSYLCERAMIDE + H2O  (cytosol)

51093. MNXR185214_c
   Ceramide + D-galactose <-> A-GALACTOSYLCERAMIDE + H2O  (cytosol)

51094. MNXR178197_c
   beta-D-galactose + PD03028 <-> MONOMER-52  (cytosol)

51095. MNXR178198_c
   beta-D-galactose + PD00261 <-> MONOMER-53  (cytosol)

51096. MNXR178523_c
   H(+) + NADH + 3-keto-beta-D-galactose <-> beta-D-galactose + NAD(+)  (cytosol)

51097. MNXR180299_c
   melibiose + H2O <-> beta-D-glucose + beta-D-galactose  (cytosol)

51098. MNXR177976_c
   H(+) + 4-methoxy-3-indolylmethyl glucosinolate aglycone + beta-D-glucose <-> 4-methoxyglucobrassicin + H2O  (cytosol)

51099. MNXR179306_c
   alpha-lactose + H2O <-> beta-D-glucose + aldehydo-D-galactose  (cytosol)

51100. MNXR180704_c
   melibiose + H2O <-> beta-D-glucose + D-galactose  (cytosol)

51101. MNXR181997_c
   beta-D-glucose <-> beta-D-fructose  (cytosol)

51102. MNXR181993_c
   beta-D-fructose + NADP(+) <-> H(+) + NADPH + 5-dehydro-D-fructose  (cytosol)

51103. MNXR177990_c
   L-sorbopyranose + Acceptor <-> a reduced unknown two electron carrier + 5-dehydro-D-fructose  (cytosol)

51104. MNXR176800_c
   2-hydroxyethane-1-sulfonate + O2 + Acceptor <-> a reduced unknown two electron carrier + sulfoacetaldehyde + 2 H2O  (cytosol)

51105. MNXR176885_c
   indole-3-glycolate + a reduced unknown two electron carrier <-> (2R)-2-hydroxy-2-(indol-3-yl)acetaldehyde + Acceptor + H2O  (cytosol)

51106. MNXR191714_c
   (2R)-2-hydroxy-2-(indol-3-yl)acetaldehyde + H2O2 <-> indole-3-acetaldehyde + O2 + H2O  (cytosol)

51107. MNXR191715_c
   (2R)-2-hydroxy-2-(indol-3-yl)acetaldehyde + Acceptor + H2O <-> a reduced unknown two electron carrier + indole-3-acetaldehyde + O2  (cytosol)

51108. MNXR176947_c
   a reduced unknown two electron carrier + O2 + typhasterol <-> castasterone + Acceptor + H2O  (cytosol)

51109. MNXR152475_c
   castasterone <-> brassinolide  (cytosol)

51110. MNXR143682_c
   brassinolide <-> 26-Hydroxybrassinolide  (cytosol)

51111. MNXR152474_c
   Castasterone <-> brassinolide  (cytosol)

51112. MNXR179488_c
   NADP(+) + brassinolide <-> O2 + castasterone + NADPH  (cytosol)

51113. MNXR187500_c
   Reduced flavin + O2 + castasterone <-> Flavin + brassinolide + H2O  (cytosol)

51114. MNXR187269_c
   3 Reduced flavin + ent-kaur-16-en-19-oate + 3 O2 <-> 3 Flavin + gibberellin A12 + 4 H2O  (cytosol)

51115. MNXR187280_c
   2,5,7-trihydroxy-2-phenyl-2,3-dihydro-4H-chromen-4-one + Flavin + H2O <-> (S)-pinocembrin + Reduced flavin + O2  (cytosol)

51116. MNXR150125_c
   (S)-pinocembrin <-> pinostrobin  (cytosol)

51117. MNXR150126_c
   (S)-pinocembrin <-> (2R)-5-hydroxy-7-methoxy-2-phenyl-3,4-dihydro-2H-1-benzopyran-4-one  (cytosol)

51118. MNXR187294_c
   dehydroabietadiene-diol + Flavin + H2O <-> Reduced flavin + O2 + dehydroabietadienol  (cytosol)

51119. MNXR187319_c
   Reduced flavin + O2 + campestanol <-> Flavin + 6-deoxycathasterone + H2O  (cytosol)

51120. MNXR187325_c
   dihydrochelirubine + Reduced flavin + O2 <-> Flavin + H2O  (cytosol)

51121. MNXR187343_c
   20-hydroxyecdysonate + 3 Flavin + 4 H2O <-> 3 Reduced flavin + 20-hydroxyecdysone + 3 O2  (cytosol)

51122. MNXR187359_c
   (E)-4-hydroxyphenylacetaldehyde oxime + Reduced flavin + O2 <-> Flavin + (S)-4-hydroxymandelonitrile + 2 H2O  (cytosol)

51123. MNXR187362_c
   (+)-maackiain + Reduced flavin + O2 <-> Flavin + (+)-6a-hydroxymaackiain + H2O  (cytosol)

51124. MNXR187373_c
   beta-amyrin + Reduced flavin + O2 <-> Flavin + 16alpha-hydroxy-beta-amyrin + H2O  (cytosol)

51125. MNXR187389_c
   abieta-7,13-diene + Reduced flavin + O2 <-> Flavin + abieta-7,13-dien-18-ol + H2O  (cytosol)

51126. MNXR187415_c
   9,10-12,13-Diepoxyoctadecanoate + Flavin + H2O <-> Reduced flavin + O2 + (-)-vernolic acid  (cytosol)

51127. MNXR187416_c
   11alpha,30-dihydroxy-beta-amyrin + Reduced flavin + O2 <-> Flavin + 30-hydroxy-11-oxo-beta-amyrin + 2 H2O  (cytosol)

51128. MNXR187424_c
   marneral + Reduced flavin + O2 <-> Flavin + 23-hydroxymarneral + H2O  (cytosol)

51129. MNXR187432_c
   (2R,3R)-dihydrokaempferol + Reduced flavin + O2 <-> Flavin + (2R,3R)-dihydroquercetin + H2O  (cytosol)

51130. MNXR187444_c
   formononetin + Reduced flavin + O2 <-> calycosin + Flavin + H2O  (cytosol)

51131. MNXR187458_c
   4,4-Dimethyl-14a-formyl-5alpha-cholesta-8,24-dien-3beta-ol + Flavin + 2 H2O <-> 32-Hydroxylanosterol + Reduced flavin + O2  (cytosol)

51132. MNXR177919_c
   H(+) + 32-Hydroxylanosterol + O2 + NADPH <-> NADP(+) + 4,4-Dimethyl-14a-formyl-5alpha-cholesta-8,24-dien-3beta-ol + 2 H2O  (cytosol)

51133. MNXR176968_c
   gibberellin A9 + CO2 + NADP(+) <-> gibberellin A12 + O2 + NADPH  (cytosol)

51134. MNXR182162_c
   H(+) + gibberellin A12 + O2 + NADPH <-> NADP(+) + 16alpha, 17-epoxy GA12 + H2O  (cytosol)

51135. MNXR176969_c
   caffeoyl-4'-hydroxyphenyllactate + NADP(+) + H2O <-> H(+) + O2 + NADPH + 4-coumaroyl-4'-hydroxyphenyllactate  (cytosol)

51136. MNXR121980_c
   (E)-4-coumaroyl-CoA + (2R)-2-hydroxy-3-(4-hydroxyphenyl)propanoate <-> CoA + 4-coumaroyl-4'-hydroxyphenyllactate  (cytosol)

51137. MNXR176971_c
   4-coumaroyl-3',4'-dihydroxyphenyllactate + NADP(+) + H2O <-> H(+) + O2 + NADPH + 4-coumaroyl-4'-hydroxyphenyllactate  (cytosol)

51138. MNXR187725_c
   caffeoyl-4'-hydroxyphenyllactate + Flavin + H2O <-> Reduced flavin + O2 + 4-coumaroyl-4'-hydroxyphenyllactate  (cytosol)

51139. MNXR187473_c
   3-benzyl-3,6-dihydroxy-6-(hydroxymethyl)-diketopiperazine + 2 Flavin + 2 H2O <-> cyclo(L-phenylalanyl-L-seryl) + 2 Reduced flavin + 2 O2  (cytosol)

51140. MNXR187486_c
   dihydrosanguinarine + Reduced flavin + O2 <-> Flavin + H2O  (cytosol)

51141. MNXR187507_c
   N-hydroxypentahomomethionine + Reduced flavin + O2 <-> Flavin + N,N-dihydroxy-L-pentahomomethionine + H2O  (cytosol)

51142. MNXR187513_c
   beta-amyrin + Reduced flavin + O2 <-> 30-hydroxy-beta-amyrin + Flavin + H2O  (cytosol)

51143. MNXR187520_c
   2-trans-(+)-abscisate + 2 Flavin + 3 H2O <-> 2 Reduced flavin + 2 O2 + trans-abscisic alcohol  (cytosol)

51144. MNXR187532_c
   Reduced flavin + O2 + (S)-1-hydroxy-N-methylcanadine <-> Flavin + (13S,14R)-1,13-dihydroxy-N-methylcanadine + H2O  (cytosol)

51145. MNXR187542_c
   ent-kaur-16-ene + 3 Reduced flavin + 3 O2 <-> ent-kaur-16-en-19-oate + 3 Flavin + 4 H2O  (cytosol)

51146. MNXR187224_c
   H(+) + ent-kaur-16-en-19-oate + O2 + NADPH <-> NADP(+) + (14alpha)-13-hydroxykaur-16-en-18-oic-acid + H2O  (cytosol)

51147. MNXR176970_c
   H(+) + caffeoyl-4'-hydroxyphenyllactate + O2 + NADPH <-> NADP(+) + (R)-rosmarinate + H2O  (cytosol)

51148. MNXR176972_c
   H(+) + 4-coumaroyl-3',4'-dihydroxyphenyllactate + O2 + NADPH <-> NADP(+) + (R)-rosmarinate + H2O  (cytosol)

51149. MNXR176975_c
   luteolin + NADP(+) + 2 H2O <-> (S)-eriodictyol + O2 + NADPH  (cytosol)

51150. MNXR179496_c
   (S)-eriodictyol + NADP(+) <-> O2 + (2S)-naringenin + NADPH  (cytosol)

51151. MNXR178226_c
   3 malonyl-CoA + dihydro-4-coumaroyl-CoA <-> 3 CO2 + 4 CoA + (2S)-naringenin  (cytosol)

51152. MNXR178597_c
   NADP(+) + apiferol <-> (2S)-naringenin + NADPH  (cytosol)

51153. MNXR179302_c
   (2S)-naringenin <-> apigenin  (cytosol)

51154. MNXR179494_c
   NADP(+) + apigenin <-> O2 + (2S)-naringenin + NADPH  (cytosol)

51155. MNXR179495_c
   luteolin + NADP(+) <-> O2 + NADPH + apigenin  (cytosol)

51156. MNXR184904_c
   diphosphate + desmethylxanthohumol <-> dimethylallyl diphosphate + apigenin  (cytosol)

51157. MNXR178253_c
   diphosphate + Prenyl-tRNAs <-> dimethylallyl diphosphate + Some-tRNA  (cytosol)

51158. MNXR179147_c
   diphosphate + (2E,6E,10E)-geranylgeranyl diphosphate <-> dimethylallyl diphosphate + isopentenyl diphosphate  (cytosol)

51159. MNXR179560_c
   NADH + (2E)-4-hydroxy-3-methylbut-2-enyl diphosphate <-> dimethylallyl diphosphate + NAD(+)  (cytosol)

51160. MNXR179561_c
   dimethylallyl diphosphate + NADP(+) <-> (2E)-4-hydroxy-3-methylbut-2-enyl diphosphate + NADPH  (cytosol)

51161. MNXR179366_c
   NADH + (2E)-4-hydroxy-3-methylbut-2-enyl diphosphate <-> NAD(+) + isopentenyl diphosphate  (cytosol)

51162. MNXR153395_c
   3 H(+) + (2E,6E)-farnesyl diphosphate + 7 isopentenyl diphosphate <-> 7 diphosphate + di-trans,poly-cis-Decaprenyl diphosphate  (cytosol)

51163. MNXR155702_c
   Dodecaprenyldiphosphate + 8 diphosphate <-> (2Z,6E,10E)-geranylgeranyl diphosphate + 8 isopentenyl diphosphate  (cytosol)

51164. MNXR176060_c
   (2Z,6E,10E)-geranylgeranyl diphosphate + 7 isopentenyl diphosphate <-> 7 diphosphate + tri-trans,hepta-cis-undecaprenyl diphosphate  (cytosol)

51165. MNXR166514_c
   geranylgeranyl diphosphate + 7 isopentenyl diphosphate <-> 7 diphosphate + tri-trans,hepta-cis-undecaprenyl diphosphate  (cytosol)

51166. MNXR183937_c
   tri-trans,hepta-cis-undecaprenyl diphosphate + a 3-O-[beta-D-galactosyl-(1->4)-alpha-D-galactosyl-(1->3)-N,N'-diacetyl-beta-D-bacillosaminyl]-(Ser)-[protein] <-> Protein-L-serines + beta-D-galactosyl-(1->4)-alpha-D-galactosyl-(1->3)-N,N'-diacetyl-alpha-D-bacillosaminyl-diphospho-di-trans,octa-cis-undecaprenol  (cytosol)

51167. MNXR174391_c
   beta-D-Gal-(1->3)-alpha-D-GalNAc + Protein-L-serines <-> O(3)-(beta-D-galactosyl-(1->3)-N-acetyl-alpha-D-galactosaminyl)-L-serine residue + H2O  (cytosol)

51168. MNXR176199_c
   Protein-L-serines + N-acetyl-alpha-D-glucosamine <-> Protein-N-acetyl-D-glucosamin-L-serine + H2O  (cytosol)

51169. MNXR176662_c
   di-trans,octa-cis-undecaprenyl diphosphate + a 3-O-[beta-D-galactosyl-(1->4)-alpha-D-galactosyl-(1->3)-N,N'-diacetyl-beta-D-bacillosaminyl]-(Ser)-[protein] <-> Protein-L-serines + beta-D-galactosyl-(1->4)-alpha-D-galactosyl-(1->3)-N,N'-diacetyl-alpha-D-bacillosaminyl-diphospho-di-trans,octa-cis-undecaprenol  (cytosol)

51170. MNXR176663_c
   di-trans,octa-cis-undecaprenyl diphosphate + a 3-O-[alpha-D-glucosyl-(1->3)-N,N'-diacetyl-beta-D-bacillosaminyl]-(Ser)-[protein] <-> Protein-L-serines + alpha-D-glucosyl-(1->3)-N,N'-diacetyl-alpha-D-bacillosaminyl-diphospho-di-trans,octa-cis-undecaprenol  (cytosol)

51171. MNXR177606_c
   a [protein] L-serine phosphate + H2O <-> Protein-L-serines + phosphate  (cytosol)

51172. MNXR185149_c
   a [protein] L-serine phosphate + ADP <-> ATP + Protein-L-serines  (cytosol)

51173. MNXR191370_c
   7 diphosphate + tri-trans,hepta-cis-undecaprenyl diphosphate <-> (2E,6E,10E)-geranylgeranyl diphosphate + 7 isopentenyl diphosphate  (cytosol)

51174. MNXR171273_c
   diphosphate + hydropyrene <-> (2E,6E,10E)-geranylgeranyl diphosphate  (cytosol)

51175. MNXR171275_c
   diphosphate + hydropyrenol <-> (2E,6E,10E)-geranylgeranyl diphosphate + H2O  (cytosol)

51176. MNXR171276_c
   diphosphate + isoelisabethatriene <-> (2E,6E,10E)-geranylgeranyl diphosphate  (cytosol)

51177. MNXR176976_c
   diphosphate + geranylgeranyl-chlorophyll a <-> chlorophyllide a + (2E,6E,10E)-geranylgeranyl diphosphate  (cytosol)

51178. MNXR112515_c
   7(1)-hydroxychlorophyllide a <-> chlorophyllide a  (cytosol)

51179. MNXR149258_c
   H(+) + chlorophyllide a + phytol <-> Chlorophyll a + H2O  (cytosol)

51180. MNXR151176_c
   chlorophyllide a + phytol <-> Chlorophyll + H2O  (cytosol)

51181. MNXR173643_c
   chlorophyllide a <-> 8-ethyl-12-methyl-3-vinylbacteriochlorophyllide d  (cytosol)

51182. MNXR114804_c
   8-Ethyl-12-methylbacteriochlorophyllide d <-> H(+) + 8-ethyl-12-methyl-3-vinylbacteriochlorophyllide d + H2O  (cytosol)

51183. MNXR191348_c
   chlorophyllide a + H2O <-> H(+) + CO2 + 8-ethyl-12-methyl-3-vinylbacteriochlorophyllide d + methanol  (cytosol)

51184. MNXR191349_c
   H(+) + chlorophyllide a + H2O <-> CO2 + 8-ethyl-12-methyl-3-vinylbacteriochlorophyllide d + methanol  (cytosol)

51185. MNXR175564_c
   glutamic acid residue + methanol <-> L-glutamate O(5)-methyl ester residue + H2O  (cytosol)

51186. MNXR175621_c
   PECTATE + methanol <-> Pectin + H2O  (cytosol)

51187. MNXR185512_c
   Pectin + H2O <-> 1-4-alpha-D-galacturonosyl + methanol  (cytosol)

51188. MNXR176743_c
   Methylesterified-homogalacturonan + H2O <-> 1-4-alpha-D-galacturonosyl + methanol  (cytosol)

51189. MNXR176744_c
   1-4-alpha-D-galacturonosyl <-> H2O  (cytosol)

51190. MNXR175962_c
   24-alkyl sterol 2 <-> methanol + 26,27-dehydrozymosterol  (cytosol)

51191. MNXR175963_c
   26-hydroxy-27-methyl-zymosterol <-> methanol + 26,27-dehydrozymosterol  (cytosol)

51192. MNXR176315_c
   a quinone + methanol + H2O <-> Reduced-Quinones + O2 + methane  (cytosol)

51193. MNXR178360_c
   a quinone + sn-glycerol 3-phosphate <-> Reduced-Quinones + dihydroxyacetone phosphate  (cytosol)

51194. MNXR178361_c
   a quinone + 2 e(-) <-> Reduced-Quinones  (cytosol)

51195. MNXR179390_c
   L-aspartate + O2 + dihydroxyacetone phosphate <-> quinolinate + H2O2 + phosphate  (cytosol)

51196. MNXR146200_c
   (2Z,4Z)-2-amino-3-carboxymuconate 6-semialdehyde <-> H(+) + quinolinate + H2O  (cytosol)

51197. MNXR188515_c
   2 H(+) + 5-phospho-alpha-D-ribose 1-diphosphate + quinolinate <-> diphosphate + nicotinate beta-D-ribonucleotide + CO2  (cytosol)

51198. MNXR188489_c
   5-phospho-alpha-D-ribose 1-diphosphate + nicotinate + ATP + H2O <-> diphosphate + nicotinate beta-D-ribonucleotide + ADP + phosphate  (cytosol)

51199. MNXR188491_c
   H(+) + 5-phospho-alpha-D-ribose 1-diphosphate + nicotinate <-> diphosphate + nicotinate beta-D-ribonucleotide  (cytosol)

51200. MNXR188505_c
   beta-D-ribosylnicotinate + ATP <-> H(+) + nicotinate beta-D-ribonucleotide + ADP  (cytosol)

51201. MNXR188513_c
   diphosphate + deamido-NAD(+) <-> H(+) + nicotinate beta-D-ribonucleotide + ATP  (cytosol)

51202. MNXR188523_c
   beta-D-ribosylnicotinate + phosphate <-> nicotinate beta-D-ribonucleotide + H2O  (cytosol)

51203. MNXR190289_c
   1H-benzimidazole + nicotinate beta-D-ribonucleotide <-> H(+) + nicotinate + benzimidazole ribotide phosphate  (cytosol)

51204. MNXR188521_c
   beta-D-ribosylnicotinate + phosphate <-> H(+) + alpha-D-ribose 1-phosphate + nicotinate  (cytosol)

51205. MNXR175675_c
   alpha-D-ribose 1-phosphate + a pyrimidine nucleobase <-> Pyrimidine-Nucleosides + phosphate  (cytosol)

51206. MNXR183965_c
   D-ribose + a pyrimidine nucleobase <-> Pyrimidine-Nucleosides + H2O  (cytosol)

51207. MNXR188678_c
   beta-nicotinamide D-riboside + phosphate <-> H(+) + alpha-D-ribose 1-phosphate + nicotinamide  (cytosol)

51208. MNXR188726_c
   alpha-D-ribose 1-phosphate + xanthine <-> xanthosine + phosphate  (cytosol)

51209. MNXR177658_c
   xanthosine + H2O <-> xanthine + aldehydo-D-ribose  (cytosol)

51210. MNXR178529_c
   xanthine <-> hypoxanthine + H2O  (cytosol)

51211. MNXR170990_c
   dIMP + H2O <-> hypoxanthine + 2-deoxy-D-ribose 5-phosphate  (cytosol)

51212. MNXR177305_c
   hypoxanthine + H2O <-> 6,8-dihydroxypurine  (cytosol)

51213. MNXR177306_c
   urate <-> 6,8-dihydroxypurine + H2O  (cytosol)

51214. MNXR177308_c
   8-hydroxypurine + H2O <-> 6,8-dihydroxypurine  (cytosol)

51215. MNXR179543_c
   urate <-> 6,8-dihydroxypurine  (cytosol)

51216. MNXR186605_c
   2 H(+) + 2 NADH + urate <-> 6,8-dihydroxypurine + 2 NAD(+) + H2O  (cytosol)

51217. MNXR175316_c
   NADH + an aromatic aldehyde <-> Aryl-Alcohol + NAD(+)  (cytosol)

51218. MNXR175322_c
   Aryl-Alcohol + Dialkyl-phosphates <-> Aryl-Dialkyl-Phosphate + H2O  (cytosol)

51219. MNXR148482_c
   phenol + phosphatediyl group <-> Aryl-Dialkyl-Phosphate + H2O  (cytosol)

51220. MNXR185194_c
   Dialkyl-phosphates + a phenol <-> Aryl-Dialkyl-Phosphate + H2O  (cytosol)

51221. MNXR175393_c
   NADH + CPD-8549 <-> CPD-8548 + NAD(+)  (cytosol)

51222. MNXR175415_c
   a deoxyribonucleic acid + NAD(+) <-> beta-nicotinamide D-ribonucleotide + AMP  (cytosol)

51223. MNXR179382_c
   alpha-D-ribose 5-phosphate + nicotinamide <-> beta-nicotinamide D-ribonucleotide  (cytosol)

51224. MNXR184302_c
   DNA-Ligase-L-lysine-adenylate + beta-nicotinamide D-ribonucleotide <-> BCCP-monomers + NAD(+)  (cytosol)

51225. MNXR184099_c
   DNA-Ligase-L-lysine-adenylate + 5-Phospho-terminated-DNAs <-> BCCP-monomers + A-5-prime-PP-5-prime-DNA  (cytosol)

51226. MNXR184320_c
   BCCP-monomers + a [glycine-cleavage complex H protein] N6-[(R)-lipoyl]-L-lysine <-> Lipoyl-Protein-N6-lipoyllysine + [glycine cleavage system lipoyl-carrier protein]-L-lysine  (cytosol)

51227. MNXR176568_c
   Lipoyl-Protein-N6-lipoyllysine + [glycine cleavage system lipoyl-carrier protein]-L-lysine <-> Lipoyl-Protein + a [glycine-cleavage complex H protein] N6-[(R)-lipoyl]-L-lysine  (cytosol)

51228. MNXR176572_c
   Lipoyl-Protein + a [glycine-cleavage complex H protein] N6-octanoyl-L-lysine <-> a [lipoyl-carrier protein] N6-octanoyl-L-lysine + [glycine cleavage system lipoyl-carrier protein]-L-lysine  (cytosol)

51229. MNXR185128_c
   BCCP-monomers + Octanoyl-ACP <-> ACP + a [lipoyl-carrier protein] N6-octanoyl-L-lysine  (cytosol)

51230. MNXR184391_c
   19-4-hydroxyphenyl-nonadecanoyl-PpsAE + AMP <-> 19-(4-hydroxyphenyl)nonadecanoyl-5'-AMP + ACP  (cytosol)

51231. MNXR163545_c
   19-(4-hydroxyphenyl)nonadecanoyl-5'-AMP + Acyl-carrier protein <-> AMP + 19-(4-Hydroxyphenyl)nonadecanoyl-[acp]  (cytosol)

51232. MNXR184418_c
   PigJ-pyrrole-2-carboxylate + Malonyl-acyl-carrierprotein- <-> PigH-3-oxo-3-1H-pyrrol-2-yl-propanoate + CO2 + ACP  (cytosol)

51233. MNXR184419_c
   a cis,cis-delta21,39-3-oxo-C58:2-[acp] + CO2 + ACP <-> Malonyl-acyl-carrierprotein- + a cis,cis-delta19-37-C56:2-[acp]  (cytosol)

51234. MNXR185036_c
   CO2 + ACP + VL-Diunsaturated-3-Oxo-Acyl-ACPs <-> Acyl-[acyl-carrier protein] + Malonyl-acyl-carrierprotein-  (cytosol)

51235. MNXR185356_c
   N-acetyl-D-glucosaminyl-tunicaminyl-uracil + Acyl-[acyl-carrier protein] <-> ACP + Tunicamycin  (cytosol)

51236. MNXR184480_c
   Peptidyl-Carrier-Protein-L-proline + AMP <-> ACP + (L-Prolyl)adenylate  (cytosol)

51237. MNXR184547_c
   tetradecanoyl-CoA + ACP <-> CoA + O-(S-tetradecanoylpantetheine-4'-phosphoryl)-L-serine residue  (cytosol)

51238. MNXR184620_c
   Seryl-Seryl-Carrier-Proteins + AMP <-> L-seryl-5'-AMP + ACP  (cytosol)

51239. MNXR186096_c
   Seryl-EntF + AMP <-> L-seryl-5'-AMP + ACP  (cytosol)

51240. MNXR184653_c
   L-Alanyl-AmbB + L-glutamyl-AmbE <-> ACP  (cytosol)

51241. MNXR184657_c
   diphosphate + O-(S-L-2-aminoadipylpantetheine-4'-phosphoryl)-L-serine residue + AMP <-> L-2-aminoadipate + ATP + ACP  (cytosol)

51242. MNXR179298_c
   NADH + L-2-aminoadipate <-> (S)-2-amino-6-oxohexanoate + NAD(+)  (cytosol)

51243. MNXR180374_c
   NADH + alpha-aminoadipate <-> (S)-2-amino-6-oxohexanoate + NAD(+) + H2O  (cytosol)

51244. MNXR185639_c
   (S)-2-amino-6-oxohexanoate + NADP(+) + ACP <-> O-(S-L-2-aminoadipylpantetheine-4'-phosphoryl)-L-serine residue + NADPH  (cytosol)

51245. MNXR189927_c
   L-lysine + 2-oxoglutarate <-> (S)-2-amino-6-oxohexanoate + L-glutamate  (cytosol)

51246. MNXR194319_c
   L-lysine + NADP(+) + H2O <-> H(+) + (S)-2-amino-6-oxohexanoate + NH4(+) + NADPH  (cytosol)

51247. MNXR171919_c
   octadecanoate + NH4(+) <-> octadecanamide + H2O  (cytosol)

51248. MNXR172116_c
   2,4-Dihydroxy-6-formylpteridine + NH4(+) <-> 6-formylpterin + H2O  (cytosol)

51249. MNXR172117_c
   Pterin-6-carboxylate + H2O <-> NH4(+) + 2,4-Dihydroxy-6-carboxypteridine  (cytosol)

51250. MNXR172118_c
   2,4-Dihydroxy-7-carboxypteridine + NH4(+) <-> Pterin-7-carboxylate + H2O  (cytosol)

51251. MNXR172119_c
   6-(Hydroxymethyl)-2,4(1H,3H)-pteridinedione + NH4(+) <-> H(+) + 6-Hydroxymethylpterin + H2O  (cytosol)

51252. MNXR172121_c
   2,4-Dihydroxy-6-(D-erythro-1,2,3-trihydroxypropyl)pteridine + NH4(+) <-> Neopterin + H2O  (cytosol)

51253. MNXR172122_c
   2,4,7-trihydroxypteridine + NH4(+) <-> H(+) + 2-amino-4,7-dihydroxypteridine + H2O  (cytosol)

51254. MNXR152329_c
   2-amino-4-hydroxypteridine + O2 <-> 2-amino-4,7-dihydroxypteridine  (cytosol)

51255. MNXR175671_c
   UNKNOWN + 2-amino-4,7-dihydroxypteridine <-> 2-amino-4-hydroxypteridine + O2  (cytosol)

51256. MNXR184993_c
   UNKNOWN + a 2-amino-4,7-dihydroxypteridine <-> 2-amino-4-hydroxypteridine + O2  (cytosol)

51257. MNXR172124_c
   H(+) + Xanthopterin + H2O <-> NH4(+) + 2,4,6-Trihydroxypteridine  (cytosol)

51258. MNXR172125_c
   2,4-Dihydroxy-6-hydroxymethyl-7,8-dihydropteridine + NH4(+) <-> 6-hydroxymethyl-7,8-dihydropterin + H2O  (cytosol)

51259. MNXR169601_c
   7,8-dihydroneopterin 3'-phosphate <-> glycolaldehyde phosphate + 6-hydroxymethyl-7,8-dihydropterin  (cytosol)

51260. MNXR193026_c
   a [DNA]-nucleotide-3'-phosphoglycolaldehyde + H2O <-> glycolaldehyde phosphate + a [DNA]-3'-hydroxyl  (cytosol)

51261. MNXR164806_c
   2-phosphoglycolate + a [DNA]-3'-hydroxyl <-> a [DNA]-nucleotide-3'-phosphoglycolate + H2O  (cytosol)

51262. MNXR193027_c
   a DNA-3'-deoxyribose-5-phosphate + H2O <-> a [DNA]-3'-hydroxyl + 2-deoxy-D-ribose 5-phosphate  (cytosol)

51263. MNXR193030_c
   a 5'-alpha-deoxyadenosine-5-phosphate-[DNA] + a [DNA]-3'-hydroxyl <-> an alpha-deoxyadenosine in DNA + H2O  (cytosol)

51264. MNXR146101_c
   2-deoxy-alpha-D-ribose 1-phosphate <-> 2-deoxy-D-ribose 5-phosphate  (cytosol)

51265. MNXR151238_c
   H(+) + ADP + 2-deoxy-D-ribose 5-phosphate <-> ATP + 2-deoxy-D-ribose  (cytosol)

51266. MNXR94795_c
   2-deoxy-alpha-D-ribose 1-phosphate + H2O <-> 2-deoxy-D-ribose + phosphate  (cytosol)

51267. MNXR162302_c
   2-deoxy-alpha-D-ribose 1-phosphate <-> 2-deoxy-D-ribose 5-phosphate  (cytosol)

51268. MNXR170987_c
   2-deoxy-D-ribose 5-phosphate + guanine <-> dGMP + H2O  (cytosol)

51269. MNXR172185_c
   2'-Deoxyguanosine 3',5'-bisphosphate + H2O <-> dGMP + phosphate  (cytosol)

51270. MNXR182565_c
   H(+) + diphosphate + dGMP <-> ATP + H2O  (cytosol)

51271. MNXR183899_c
   GDP <-> GTP + dGMP  (cytosol)

51272. MNXR97321_c
   dATP + dGMP <-> dGDP + dADP  (cytosol)

51273. MNXR182271_c
   phytyl phosphate + dGTP <-> dGDP + phytyl diphosphate  (cytosol)

51274. MNXR182573_c
   H(+) + dCMP + dGDP <-> ATP + 2'-deoxycytidine  (cytosol)

51275. MNXR181972_c
   H(+) + dCMP + dADP <-> dATP + 2'-deoxycytidine  (cytosol)

51276. MNXR173185_c
   alpha-D-mannopyranose + dATP <-> H(+) + alpha-D-mannose 6-phosphate + dADP  (cytosol)

51277. MNXR173304_c
   alpha-D-mannopyranose + Protein N(pi)-phospho-L-histidine <-> alpha-D-mannose 6-phosphate + Protein histidine  (cytosol)

51278. MNXR173558_c
   alpha-D-mannopyranose + an acyl phosphate <-> alpha-D-mannose 6-phosphate + Carboxylic acid  (cytosol)

51279. MNXR175560_c
   aldehydo-D-mannose + ATP <-> H(+) + alpha-D-mannose 6-phosphate + ADP  (cytosol)

51280. MNXR191977_c
   alpha-D-mannose 6-phosphate <-> beta-D-fructose 6-phosphate  (cytosol)

51281. MNXR151592_c
   D-allulose 6-phosphate <-> beta-D-fructose 6-phosphate  (cytosol)

51282. MNXR173115_c
   UTP + beta-D-fructose 6-phosphate <-> H(+) + UDP + beta-D-fructose 1,6-bisphosphate  (cytosol)

51283. MNXR177499_c
   beta-D-fructose 1,6-bisphosphate <-> 4-hydroxy-5-methyl-3-furanone  (cytosol)

51284. MNXR187795_c
   4-hydroxy-5-methyl-3-furanone + 2 H2O <-> aldehydo-D-ribose  (cytosol)

51285. MNXR177659_c
   guanosine + H2O <-> aldehydo-D-ribose + guanine  (cytosol)

51286. MNXR178053_c
   uridine + H2O <-> uracil + aldehydo-D-ribose  (cytosol)

51287. MNXR162417_c
   Pseudouridine 5-phosphate + H2O <-> alpha-D-ribose 5-phosphate + uracil  (cytosol)

51288. MNXR165597_c
   alpha-D-ribose 5-phosphate + a pyrimidine nucleobase <-> a pyrimidine ribonucleoside 5'-phosphate + H2O  (cytosol)

51289. MNXR174394_c
   pyrimidine + alpha-D-ribose 5-phosphate <-> pyrimidine nucleotide + H2O  (cytosol)

51290. MNXR179280_c
   alpha-D-ribose 5-phosphate + L-xylulose 5-phosphate <-> 2 H(+) + D-sedoheptulose 7-phosphate + D-glyceraldehyde 3-phosphate  (cytosol)

51291. MNXR168469_c
   D-sedoheptulose 7-phosphate <-> phosphate + 2-epi-5-epi-valiolone  (cytosol)

51292. MNXR114246_c
   alpha-D-sedoheptulopyranose 7-phosphate <-> 2 H(+) + phosphate + 2-epi-5-epi-valiolone  (cytosol)

51293. MNXR114381_c
   5-epi-valiolone <-> 2-epi-5-epi-valiolone  (cytosol)

51294. MNXR114483_c
   H(+) + 2-epi-5-epi-valiolone 7-phosphate + ADP <-> ATP + 2-epi-5-epi-valiolone  (cytosol)

51295. MNXR180393_c
   L-xylulose 5-phosphate + Cytosolic Ribose 5 Phosphate <-> D-sedoheptulose 7-phosphate + D-glyceraldehyde 3-phosphate  (cytosol)

51296. MNXR180396_c
   Cytosolic Sedoheptulose 1,7 Bisphosphate <-> D-sedoheptulose 7-phosphate + phosphate  (cytosol)

51297. MNXR179132_c
   C'-(3-Indolyl)-glycerol 3-phosphate + L-serine <-> D-glyceraldehyde 3-phosphate + L-tryptophan + H2O  (cytosol)

51298. MNXR179133_c
   C'-(3-Indolyl)-glycerol 3-phosphate <-> indole + D-glyceraldehyde 3-phosphate  (cytosol)

51299. MNXR178235_c
   sn-glycerol 3-phosphate + indole <-> (1S,2R)-1-C-(indol-3-yl)glycerol 3-phosphate  (cytosol)

51300. MNXR163092_c
   Indole + glyceraldehyde 3-phosphate <-> (1S,2R)-1-C-(indol-3-yl)glycerol 3-phosphate  (cytosol)

51301. MNXR179362_c
   CO2 + (1S,2R)-1-C-(indol-3-yl)glycerol 3-phosphate <-> 1-(2-carboxyphenylamino)-1-deoxy-D-ribulose 5-phosphate  (cytosol)

51302. MNXR179122_c
   CO2 + C'-(3-Indolyl)-glycerol 3-phosphate + H2O <-> 1-(2-carboxyphenylamino)-1-deoxy-D-ribulose 5-phosphate  (cytosol)

51303. MNXR180037_c
   (indol-3-yl)acetate <-> ADP + indole  (cytosol)

51304. MNXR182258_c
   indolin-2-one + NAD(+) + H2O <-> H(+) + NADH + indole + O2  (cytosol)

51305. MNXR179274_c
   NADP(+) + D-glyceraldehyde 3-phosphate <-> (2R)-3-phosphoglycerate + NADPH  (cytosol)

51306. MNXR172729_c
   H(+) + 2-deoxy-D-ribose 1,5-bisphosphate + (2R)-3-phosphoglycerate <-> Glyceric acid 1,3-biphosphate + 2-deoxy-alpha-D-ribose 1-phosphate  (cytosol)

51307. MNXR191160_c
   Glyceric acid 1,3-biphosphate + ADP <-> 4 H(+) + ATP + (2R)-3-phosphoglycerate  (cytosol)

51308. MNXR179384_c
   H(+) + ADP + (2R)-2,3-bisphosphoglycerate <-> ATP + (2R)-3-phosphoglycerate  (cytosol)

51309. MNXR179396_c
   D-ribulose 1,5-bisphosphate + CO2 <-> 2 (2R)-3-phosphoglycerate  (cytosol)

51310. MNXR180180_c
   1,3-diphosphateglycerate + ADP <-> ATP + (2R)-3-phosphoglycerate  (cytosol)

51311. MNXR180384_c
   1,3 Bisphosphoglycerate + ADP <-> ATP + (2R)-3-phosphoglycerate  (cytosol)

51312. MNXR180385_c
   2-Phosphoglycerate <-> (2R)-3-phosphoglycerate  (cytosol)

51313. MNXR191159_c
   (2R)-3-phospho-glyceroyl phosphate + ADP <-> ATP + (2R)-3-phosphoglycerate  (cytosol)

51314. MNXR191182_c
   D-Ribulose 1,5-bisphosphate + O2 <-> 2-phosphoglycolate + (2R)-3-phosphoglycerate  (cytosol)

51315. MNXR177708_c
   (2S)-2-hydroxy-3,4-dioxopentyl phosphate <-> 2-phosphoglycolate + an unknown C3 fragment  (cytosol)

51316. MNXR191183_c
   D-ribulose 1,5-bisphosphate + O2 <-> 2 H(+) + 2-phosphoglycolate + (2R)-3-phosphoglycerate  (cytosol)

51317. MNXR191184_c
   D-Ribulose 1,5-bisphosphate + CO2 + H2O <-> 2 (2R)-3-phosphoglycerate  (cytosol)

51318. MNXR191185_c
   D-ribulose 1,5-bisphosphate + CO2 + H2O <-> 2 H(+) + 2 (2R)-3-phosphoglycerate  (cytosol)

51319. MNXR191230_c
   GDP + (2R)-3-phospho-glyceroyl phosphate <-> GTP + (2R)-3-phosphoglycerate  (cytosol)

51320. MNXR191231_c
   GDP + Glyceric acid 1,3-biphosphate <-> 4 H(+) + GTP + (2R)-3-phosphoglycerate  (cytosol)

51321. MNXR191816_c
   ITP + (2R)-3-phosphoglycerate <-> IDP + (2R)-3-phospho-glyceroyl phosphate  (cytosol)

51322. MNXR189929_c
   ITP + oxaloacetate <-> IDP + CO2 + phosphoenolpyruvate  (cytosol)

51323. MNXR190163_c
   ITP + AMP <-> IDP + ADP  (cytosol)

51324. MNXR191817_c
   4 H(+) + ITP + (2R)-3-phosphoglycerate <-> IDP + Glyceric acid 1,3-biphosphate  (cytosol)

51325. MNXR192051_c
   ITP + D-glucose <-> H(+) + IDP + D-glucose 6-phosphate  (cytosol)

51326. MNXR192052_c
   ITP + alpha-D-glucose <-> H(+) + IDP + alpha-D-glucose 6-phosphate  (cytosol)

51327. MNXR192114_c
   ITP + D-sorbitol <-> H(+) + D-sorbitol 6-phosphate + IDP  (cytosol)

51328. MNXR191240_c
   H(+) + D-sorbitol 6-phosphate + ADP <-> ATP + D-sorbitol  (cytosol)

51329. MNXR189856_c
   H(+) + NADH + beta-D-fructose <-> D-sorbitol + NAD(+)  (cytosol)

51330. MNXR191241_c
   H(+) + ADP + D-mannitol 1-phosphate <-> ATP + D-sorbitol  (cytosol)

51331. MNXR191242_c
   D-sorbitol 6-phosphate + H2O <-> D-sorbitol + phosphate  (cytosol)

51332. MNXR191243_c
   D-sorbitol + phosphate <-> D-mannitol 1-phosphate + H2O  (cytosol)

51333. MNXR182169_c
   H(+) + beta-D-fructose 6-phosphate + NADPH <-> NADP(+) + D-mannitol 1-phosphate  (cytosol)

51334. MNXR176977_c
   H(+) + geranylgeranyl-chlorophyll a + NADPH <-> NADP(+) + dihydroGG-chl a  (cytosol)

51335. MNXR176989_c
   Very-long-chain trans-2,3-dehydroacyl-CoA + NADPH <-> NADP(+) + Very-long-Chain-234-Saturated-acyl-CoAs  (cytosol)

51336. MNXR177013_c
   a (2E,4Z)-dienoyl-CoA + NADPH <-> NADP(+) + Trans-3-enoyl-CoAs  (cytosol)

51337. MNXR177026_c
   (22alpha)-hydroxy-sitosterol + NADP(+) + H2O <-> H(+) + (24R)-ethylcholest-5-en-3beta-ol + O2 + NADPH  (cytosol)

51338. MNXR135566_c
   (24R)-ethylcholest-5-en-3beta-ol <-> stigmasterol  (cytosol)

51339. MNXR179445_c
   H(+) + NADPH + stigmasterol <-> NADP(+) + (24R)-ethylcholest-5-en-3beta-ol  (cytosol)

51340. MNXR177027_c
   24Z-ethylidene-cholest-5-en-3beta,22S-diol + NADP(+) + H2O <-> H(+) + O2 + isofucosterol + NADPH  (cytosol)

51341. MNXR121700_c
   Delta24-25-sitosterol <-> isofucosterol  (cytosol)

51342. MNXR149941_c
   isofucosterol <-> 5-Dehydroavenasterol  (cytosol)

51343. MNXR179513_c
   24Z-ethylidene-cholest-5-en-3beta,22S-diol + NADP(+) <-> O2 + isofucosterol + NADPH  (cytosol)

51344. MNXR177028_c
   (22alpha)-hydroxy-cholestanol + NADP(+) + H2O <-> H(+) + O2 + epidihydrocholesterin + NADPH  (cytosol)

51345. MNXR179514_c
   (22alpha)-hydroxy-cholestanol + NADP(+) <-> O2 + epidihydrocholesterin + NADPH  (cytosol)

51346. MNXR177068_c
   H(+) + beta-amyrin + O2 + NADPH <-> NADP(+) + sophoradiol + H2O  (cytosol)

51347. MNXR177070_c
   H(+) + O2 + 24-hydroxy-beta-amyrin + NADPH <-> NADP(+) + soyasapogenol B + H2O  (cytosol)

51348. MNXR177209_c
   H(+) + demethylsuberosin + O2 + NADPH <-> NADP(+) + (7S)-marmesin + H2O  (cytosol)

51349. MNXR177254_c
   NADP(+) + abieta-7,13-dien-18-oate + H2O <-> abieta-7,13-dien-18-al + O2 + NADPH  (cytosol)

51350. MNXR181550_c
   H(+) + abieta-7,13-dien-18-al + NADPH <-> NADP(+) + abieta-7,13-dien-18-ol  (cytosol)

51351. MNXR177256_c
   NADP(+) + levopimaric acid + H2O <-> levopimaradienal + O2 + NADPH  (cytosol)

51352. MNXR181437_c
   NADH + levopimaradienal <-> eicosan-1-ol + NAD(+)  (cytosol)

51353. MNXR181438_c
   neoabietadienal + NADPH <-> eicosan-1-ol + NADP(+)  (cytosol)

51354. MNXR181439_c
   NADH + neoabietadienal <-> eicosan-1-ol + NAD(+)  (cytosol)

51355. MNXR181442_c
   eicosan-1-ol + NADP(+) <-> dehydroabietadienal + NADPH  (cytosol)

51356. MNXR122363_c
   dehydroabietadiene-diol <-> dehydroabietadienal + H2O  (cytosol)

51357. MNXR177258_c
   Dehydroabietate + NADP(+) + H2O <-> dehydroabietadienal + O2 + NADPH  (cytosol)

51358. MNXR181443_c
   NADH + dehydroabietadienal <-> eicosan-1-ol + NAD(+)  (cytosol)

51359. MNXR181444_c
   eicosan-1-ol + NADP(+) <-> isopimara-7,15-dienal + NADPH  (cytosol)

51360. MNXR122367_c
   isopimaradiene-diol <-> isopimara-7,15-dienal + H2O  (cytosol)

51361. MNXR173659_c
   isopimara-7,15-dienal <-> isopimara-7,15-dienol  (cytosol)

51362. MNXR173658_c
   isopimara-7,15-diene <-> isopimara-7,15-dienol  (cytosol)

51363. MNXR177259_c
   isopimaradiene-diol + NADP(+) + H2O <-> H(+) + O2 + isopimara-7,15-dienol + NADPH  (cytosol)

51364. MNXR181486_c
   icosanal + NADPH <-> NADP(+) + isopimara-7,15-dienol  (cytosol)

51365. MNXR177257_c
   dehydroabietadiene-diol + NADP(+) + H2O <-> H(+) + O2 + dehydroabietadienol + NADPH  (cytosol)

51366. MNXR181484_c
   icosanal + NADPH <-> NADP(+) + dehydroabietadienol  (cytosol)

51367. MNXR177260_c
   NADP(+) + isopimarate + H2O <-> isopimara-7,15-dienal + O2 + NADPH  (cytosol)

51368. MNXR173660_c
   isopimara-7,15-dienal <-> isopimarate  (cytosol)

51369. MNXR181445_c
   NADH + isopimara-7,15-dienal <-> eicosan-1-ol + NAD(+)  (cytosol)

51370. MNXR182481_c
   eicosan-1-ol <-> 2H-1-benzopyran-2-one, 6-(beta-D-glucopyranosyloxy)-7-hydroxy-  (cytosol)

51371. MNXR175424_c
   NADH + a trans-2-enoyl-[acyl-carrier protein] <-> Saturated-Fatty-Acyl-ACPs + NAD(+)  (cytosol)

51372. MNXR184756_c
   diphosphate + AMP + Saturated-Fatty-Acyl-ACPs <-> ATP + ACP + a 2,3,4-saturated fatty acid  (cytosol)

51373. MNXR184661_c
   diphosphate + AMP <-> ATP + salicylate + ACP  (cytosol)

51374. MNXR184992_c
   Salicyl-NRPS + diphosphate + AMP <-> ATP + salicylate + ACP  (cytosol)

51375. MNXR191321_c
   H(+) + benzoate + O2 + NADPH <-> NADP(+) + salicylate + H2O  (cytosol)

51376. MNXR177266_c
   (3E,7E)-4,8,12-trimethyltrideca 1,3,7,11-tetraene + NADP(+) + but-3-en-2-one + 2 H2O <-> H(+) + O2 + NADPH + (6E,10E)-geranyllinalool  (cytosol)

51377. MNXR177275_c
   NADP(+) + 3-5-Dihydroxy-Flavanones + H2O <-> O2 + 3-Hydroxy-Flavanones + NADPH  (cytosol)

51378. MNXR177282_c
   H(+) + (+)-pinoresinol + O2 + NADPH <-> NADP(+) + (+)-piperitol + 2 H2O  (cytosol)

51379. MNXR177283_c
   H(+) + O2 + NADPH + (+)-piperitol <-> NADP(+) + (+)-sesamin + 2 H2O  (cytosol)

51380. MNXR177302_c
   H(+) + (-)-deoxypodophyllotoxin + O2 + NADPH <-> podophyllotoxin + NADP(+) + H2O  (cytosol)

51381. MNXR163661_c
   (-)-deoxypodophyllotoxin <-> podophyllotoxin  (cytosol)

51382. MNXR177317_c
   phyta-2,10,14-trienyl bacteriochlorophyllide a + NADP(+) <-> geranylgeranyl-bacteriochlorophyll a + NADPH  (cytosol)

51383. MNXR177316_c
   diphosphate + geranylgeranyl-bacteriochlorophyll a <-> Bacteriochlorophyllide a + (2E,6E,10E)-geranylgeranyl diphosphate  (cytosol)

51384. MNXR187053_c
   NADH + Bacteriochlorophyllide a <-> 2-desacetyl-2-hydroxyethyl bacteriochlorophyllide a, + NAD(+)  (cytosol)

51385. MNXR175535_c
   H(+) + NADH + L-arabinono-1,4-lactone <-> aldehydo-L-arabinose + NAD(+)  (cytosol)

51386. MNXR190486_c
   Beta-L-Arabinose 1-phosphate + ADP <-> ATP + aldehydo-L-arabinose  (cytosol)

51387. MNXR190487_c
   H(+) + beta-L-arabinose 1-phosphate + ADP <-> ATP + aldehydo-L-arabinose  (cytosol)

51388. MNXR95166_c
   Alpha-L-Arabinan (3 subunits) + 2 H2O <-> 3 aldehydo-L-arabinose  (cytosol)

51389. MNXR175588_c
   NADH + CPD-154 <-> CPD-1109 + NAD(+)  (cytosol)

51390. MNXR175587_c
   CPD-1109 <-> N-acyl-beta-D-glucosamine  (cytosol)

51391. MNXR147739_c
   N-Acyl-D-mannosamine <-> N-acyl-beta-D-glucosamine  (cytosol)

51392. MNXR175589_c
   ATP + CPD-1109 <-> ADP + an N-acyl-alpha-D-mannosamine 6-phosphate  (cytosol)

51393. MNXR175658_c
   H(+) + NADH + D-proline <-> 5-aminopentanoate + NAD(+)  (cytosol)

51394. MNXR133462_c
   diphosphate + Pantoyl-5-aminovaleric acid + AMP <-> ATP + (R)-pantoate + 5-aminopentanoate  (cytosol)

51395. MNXR133460_c
   diphosphate + Pantoylethylamine + AMP <-> ATP + (R)-pantoate + ethylamine  (cytosol)

51396. MNXR172493_c
   KPR-NADP+-(R)-Pantoate complex <-> KPR-NADP+ complex + (R)-pantoate  (cytosol)

51397. MNXR172496_c
   KPR-NADP+ complex + 2-dehydropantoate <-> KPR-NADP+-2-Dehydropantoate complex  (cytosol)

51398. MNXR172494_c
   KPR-NADPH-(R)-Pantoate complex <-> KPR-NADPH complex + (R)-pantoate  (cytosol)

51399. MNXR97779_c
   H(+) + NADPH + 2-dehydropantoate <-> NADP(+) + (R)-pantoate  (cytosol)

51400. MNXR177318_c
   phyta-2,14-dienyl bacteriochlorophyllide a + NADPH <-> NADP(+) + bacteriochlorophyll a  (cytosol)

51401. MNXR177321_c
   H(+) + geranylgeranyl-bacteriopheophytin + NADPH <-> NADP(+) + dihydrogeranylgeranyl-bacteriopheophytin  (cytosol)

51402. MNXR177322_c
   H(+) + dihydrogeranylgeranyl-bacteriopheophytin + NADPH <-> NADP(+) + tetrahydrogeranylgeranyl-bacteriopheophytin  (cytosol)

51403. MNXR177323_c
   H(+) + tetrahydrogeranylgeranyl-bacteriopheophytin + NADPH <-> bacteriophaeophytin a + NADP(+)  (cytosol)

51404. MNXR183620_c
   3 H(+) + geranylgeranyl-bacteriopheophytin + 3 NADPH <-> bacteriophaeophytin a + 3 NADP(+)  (cytosol)

51405. MNXR177331_c
   H(+) + 4-Chloronitrobenzene + NADPH <-> NADP(+) + 1-chloro-4-nitrosobenzene + H2O  (cytosol)

51406. MNXR177450_c
   2 Cinchoninone + NADPH <-> NADP(+) + Cinchonidine + cinchonine  (cytosol)

51407. MNXR177452_c
   H(+) + 6-methoxy-3-methyl-2-all-trans-heptaprenyl-1,4-benzoquinol + O2 + NADPH <-> NADP(+) + 3-demethylubiquinol-7 + H2O  (cytosol)

51408. MNXR177480_c
   H(+) + O2 + NADPH + (1'S)-averantin <-> NADP(+) + (1'S,5'S)-5'-hydroxyaverantin + H2O  (cytosol)

51409. MNXR177481_c
   H(+) + O2 + NADPH + (1'S)-averantin <-> NADP(+) + (1'S,5'R)-hydroxyaverantin + H2O  (cytosol)